One subsystem of results_no_weight_file (opencobra/cobratoolbox), a genome-scale metabolic model of Escherichia coli str. K-12 substr. MG1655: 307 reactions and 232 genes (part 1 of 2).

- 1,2-Diacyl-sn-glycerol (didodecanoyl, n-C12:0) [periplasm] → 1,2-Diacyl-sn-glycerol (didodecanoyl, n-C12:0) [cytosol]. 1,2 diacylglycerol transport via flipping (periplasm to cytoplasm, n-C12:0), no gene assigned.
- 1,2-Diacyl-sn-glycerol (ditetradecanoyl, n-C14:0) [periplasm] → 1,2-Diacyl-sn-glycerol (ditetradecanoyl, n-C14:0) [cytosol]. 1,2 diacylglycerol transport via flipping (periplasm to cytoplasm, n-C14:0), no gene assigned.
- 1,2-Diacyl-sn-glycerol (ditetradec-7-enoyl, n-C14:1) [periplasm] → 1,2-Diacyl-sn-glycerol (ditetradec-7-enoyl, n-C14:1) [cytosol]. 1,2 diacylglycerol transport via flipping (periplasm to cytoplasm, n-C14:1), no gene assigned.
- 1,2-Diacyl-sn-glycerol (dihexadecanoyl, n-C16:0) [periplasm] → 1,2-Diacyl-sn-glycerol (dihexadecanoyl, n-C16:0) [cytosol]. 1,2 diacylglycerol transport via flipping (periplasm to cytoplasm, n-C16:0), no gene assigned.
- 1,2-Diacyl-sn-glycerol (dihexadec-9-enoyl, n-C16:1) [periplasm] → 1,2-Diacyl-sn-glycerol (dihexadec-9-enoyl, n-C16:1) [cytosol]. 1,2 diacylglycerol transport via flipping (periplasm to cytoplasm, n-C16:1), no gene assigned.
- 1,2-Diacyl-sn-glycerol (dioctadecanoyl, n-C18:0) [periplasm] → 1,2-Diacyl-sn-glycerol (dioctadecanoyl, n-C18:0) [cytosol]. 1,2 diacylglycerol transport via flipping (periplasm to cytoplasm, n-C18:0), no gene assigned.
- 1,2-Diacyl-sn-glycerol (dioctadec-11-enoyl, n-C18:1) [periplasm] → 1,2-Diacyl-sn-glycerol (dioctadec-11-enoyl, n-C18:1) [cytosol]. 1,2 diacylglycerol transport via flipping (periplasm to cytoplasm, n-C18:1), no gene assigned.
- (R)-Propane-1,2-diol [periplasm] ⇌ (R)-Propane-1,2-diol [cytosol]. (R)-Propane-1,2-diol facilitated transport (periplasm), no gene assigned. PMID 2644239, 10049880.
- (S)-Propane-1,2-diol [periplasm] ⇌ (S)-Propane-1,2-diol [cytosol]. (S)-Propane-1,2-diol facilitated transport (periplasm), no gene assigned. PMID 2644239.
- 1,4-alpha-D-glucan [periplasm] + ATP [cytosol] + H2O [cytosol] → 1,4-alpha-D-glucan [cytosol] + ADP [cytosol] + H+ [cytosol] + Phosphate [cytosol]. 1,4-alpha-D-glucan transport via ABC system (periplasm), encoded by (malK [b4035]) and (malG [b4032]) and (malF [b4033]) and (malE [b4034]).
- 2,3-diaminopropionate [periplasm] + H+ [periplasm] → 2,3-diaminopropionate [cytosol] + H+ [cytosol]. 2,3-diaminopropionate transport in via proton symport, no gene assigned.
- 2-dodecanoyl-sn-glycerol 3-phosphate [periplasm] → 2-dodecanoyl-sn-glycerol 3-phosphate [cytosol]. 2-Acyl-sn-glycero-3-phosphatidate (n-C12:0) transporter via facilitated diffusion (periplasm), encoded by lplT [b2835]. PMID 15661733. AMF
PMID: 15661733
- 2-tetradecanoyl-sn-glycerol 3-phosphate [periplasm] → 2-tetradecanoyl-sn-glycerol 3-phosphate [cytosol]. 2-Acyl-sn-glycero-3-phosphatidate (n-C14:0) transporter via facilitated diffusion (periplasm), encoded by lplT [b2835]. PMID 15661733. AMF
PMID: 15661733
- 2-tetradec-7-enoyl-sn-glycerol 3-phosphate [periplasm] → 2-tetradec-7-enoyl-sn-glycerol 3-phosphate [cytosol]. 2-Acyl-sn-glycero-3-phosphatidate (n-C14:1) transporter via facilitated diffusion (periplasm), encoded by lplT [b2835]. PMID 15661733. AMF
PMID: 15661733
- 2-hexadecanoyl-sn-glycerol 3-phosphate [periplasm] → 2-hexadecanoyl-sn-glycerol 3-phosphate [cytosol]. 2-Acyl-sn-glycero-3-phosphatidate (n-C16:0) transporter via facilitated diffusion (periplasm), encoded by lplT [b2835]. PMID 15661733. AMF
PMID: 15661733
- 2-hexadec-9-enoyl-sn-glycerol 3-phosphate [periplasm] → 2-hexadec-9-enoyl-sn-glycerol 3-phosphate [cytosol]. 2-Acyl-sn-glycero-3-phosphatidate (n-C16:1) transporter via facilitated diffusion (periplasm), encoded by lplT [b2835]. PMID 15661733. AMF
PMID: 15661733
- 2-octadecanoyl-sn-glycerol 3-phosphate [periplasm] → 2-octadecanoyl-sn-glycerol 3-phosphate [cytosol]. 2-Acyl-sn-glycero-3-phosphatidate (n-C18:0) transporter via facilitated diffusion (periplasm), encoded by lplT [b2835]. PMID 15661733. AMF
PMID: 15661733
- 2-octadec-11-enoyl-sn-glycerol 3-phosphate [periplasm] → 2-octadec-11-enoyl-sn-glycerol 3-phosphate [cytosol]. 2-Acyl-sn-glycero-3-phosphatidate (n-C18:1) transporter via facilitated diffusion (periplasm), encoded by lplT [b2835]. PMID 15661733. AMF
PMID: 15661733
- 2-Acyl-sn-glycero-3-phosphoethanolamine (n-C12:0) [periplasm] → 2-Acyl-sn-glycero-3-phosphoethanolamine (n-C12:0) [cytosol]. 2-Acyl-sn-glycero-3-phosphoethanolamine (n-C12:0) transporter via facilitated diffusion (periplasm), encoded by lplT [b2835]. PMID 15661733. AMF
PMID: 15661733
- 2-Acyl-sn-glycero-3-phosphoethanolamine (n-C14:0) [periplasm] → 2-Acyl-sn-glycero-3-phosphoethanolamine (n-C14:0) [cytosol]. 2-Acyl-sn-glycero-3-phosphoethanolamine (n-C14:0) transporter via facilitated diffusion (periplasm), encoded by lplT [b2835]. PMID 15661733. AMF
PMID: 15661733
- 2-Acyl-sn-glycero-3-phosphoethanolamine (n-C14:1) [periplasm] → 2-Acyl-sn-glycero-3-phosphoethanolamine (n-C14:1) [cytosol]. 2-Acyl-sn-glycero-3-phosphoethanolamine (n-C14:1) transporter via facilitated diffusion (periplasm), encoded by lplT [b2835]. PMID 15661733. AMF
PMID: 15661733
- 2-Acyl-sn-glycero-3-phosphoethanolamine (n-C16:0) [periplasm] → 2-Acyl-sn-glycero-3-phosphoethanolamine (n-C16:0) [cytosol]. 2-Acyl-sn-glycero-3-phosphoethanolamine (n-C16:0) transporter via facilitated diffusion (periplasm), encoded by lplT [b2835]. PMID 15661733. AMF
PMID: 15661733
- 2-Acyl-sn-glycero-3-phosphoethanolamine (n-C16:1) [periplasm] → 2-Acyl-sn-glycero-3-phosphoethanolamine (n-C16:1) [cytosol]. 2-Acyl-sn-glycero-3-phosphoethanolamine (n-C16:1) transporter via facilitated diffusion (periplasm), encoded by lplT [b2835]. PMID 15661733. AMF
PMID: 15661733
- 2-Acyl-sn-glycero-3-phosphoethanolamine (n-C18:0) [periplasm] → 2-Acyl-sn-glycero-3-phosphoethanolamine (n-C18:0) [cytosol]. 2-Acyl-sn-glycero-3-phosphoethanolamine (n-C18:0) transporter via facilitated diffusion (periplasm), encoded by lplT [b2835]. PMID 15661733. AMF
PMID: 15661733
- 2-Acyl-sn-glycero-3-phosphoethanolamine (n-C18:1) [periplasm] → 2-Acyl-sn-glycero-3-phosphoethanolamine (n-C18:1) [cytosol]. 2-Acyl-sn-glycero-3-phosphoethanolamine (n-C18:1) transporter via facilitated diffusion (periplasm), encoded by lplT [b2835]. PMID 15661733. AMF
PMID: 15661733
- 2-Acyl-sn-glycero-3-phosphoglycerol (n-C12:0) [periplasm] → 2-Acyl-sn-glycero-3-phosphoglycerol (n-C12:0) [cytosol]. 2-Acyl-sn-glycero-3-phosphoglycerol (n-C12:0) transporter via facilitated diffusion (periplasm), encoded by lplT [b2835]. PMID 15661733. AMF
PMID: 15661733
- 2-Acyl-sn-glycero-3-phosphoglycerol (n-C14:0) [periplasm] → 2-Acyl-sn-glycero-3-phosphoglycerol (n-C14:0) [cytosol]. 2-Acyl-sn-glycero-3-phosphoglycerol (n-C14:0) transporter via facilitated diffusion (periplasm), encoded by lplT [b2835]. PMID 15661733. AMF
PMID: 15661733
- 2-Acyl-sn-glycero-3-phosphoglycerol (n-C14:1) [periplasm] → 2-Acyl-sn-glycero-3-phosphoglycerol (n-C14:1) [cytosol]. 2-Acyl-sn-glycero-3-phosphoglycerol (n-C14:1) transporter via facilitated diffusion (periplasm), encoded by lplT [b2835]. PMID 15661733. AMF
PMID: 15661733
- 2-Acyl-sn-glycero-3-phosphoglycerol (n-C16:0) [periplasm] → 2-Acyl-sn-glycero-3-phosphoglycerol (n-C16:0) [cytosol]. 2-Acyl-sn-glycero-3-phosphoglycerol (n-C16:0) transporter via facilitated diffusion (periplasm), encoded by lplT [b2835]. PMID 15661733. AMF
PMID: 15661733
- 2-Acyl-sn-glycero-3-phosphoglycerol (n-C16:1) [periplasm] → 2-Acyl-sn-glycero-3-phosphoglycerol (n-C16:1) [cytosol]. 2-Acyl-sn-glycero-3-phosphoglycerol (n-C16:1) transporter via facilitated diffusion (periplasm), encoded by lplT [b2835]. PMID 15661733. AMF
PMID: 15661733
- 2-Acyl-sn-glycero-3-phosphoglycerol (n-C18:0) [periplasm] → 2-Acyl-sn-glycero-3-phosphoglycerol (n-C18:0) [cytosol]. 2-Acyl-sn-glycero-3-phosphoglycerol (n-C18:0) transporter via facilitated diffusion (periplasm), encoded by lplT [b2835]. PMID 15661733. AMF
PMID: 15661733
- 2-Acyl-sn-glycero-3-phosphoglycerol (n-C18:1) [periplasm] → 2-Acyl-sn-glycero-3-phosphoglycerol (n-C18:1) [cytosol]. 2-Acyl-sn-glycero-3-phosphoglycerol (n-C18:1) transporter via facilitated diffusion (periplasm), encoded by lplT [b2835]. PMID 15661733. AMF
PMID: 15661733
- 5-Dehydro-D-gluconate [periplasm] + H+ [periplasm] ⇌ 5-Dehydro-D-gluconate [cytosol] + H+ [cytosol]. 5-Dehydro-D-gluconate transport via proton symport, reversible (periplasm), encoded by idnT [b4265].
- Acetoacetate [periplasm] + H+ [periplasm] ⇌ Acetoacetate [cytosol] + H+ [cytosol]. acetoacetate transport via proton symport  (periplasm), encoded by atoE [b2223]. originally named AACTP
NCD
- Acetaldehyde [periplasm] ⇌ Acetaldehyde [cytosol]. acetaldehyde reversible transport (periplasm), spontaneous (no gene).
- N-Acetyl-D-glucosamine [periplasm] + Phosphoenolpyruvate [cytosol] → N-Acetyl-D-glucosamine 6-phosphate [cytosol] + Pyruvate [cytosol]. N-Acetyl-D-glucosamine transport via PEP:Pyr PTS  (periplasm), encoded by (ptsH [b2415]) and (crr [b2417]) and (ptsI [b2416]) and (ptsG [b1101]) or (ptsH [b2415]) and (nagE [b0679]) and (ptsI [b2416]). on Saier page, TC#: 4.A.1.1.2
- H+ [periplasm] + Pyruvate [periplasm] ⇌ H+ [cytosol] + Pyruvate [cytosol]. pyruvate reversible transport via proton symport (periplasm), no gene assigned.
- N-Acetyl-D-mannosamine [periplasm] + Phosphoenolpyruvate [cytosol] → N-Acetyl-D-mannosamine 6-phosphate [cytosol] + Pyruvate [cytosol]. N-acetyl-D-mannosamine transport via PTS  (periplasm), encoded by (ptsH [b2415]) and (ptsI [b2416]) and (manY [b1818]) and (manZ [b1819]) and (manX [b1817]). PMID 9864311.
- N-Acetylmuramate [periplasm] + Phosphoenolpyruvate [cytosol] → N-acetylmuramate 6-phosphate [cytosol] + Pyruvate [cytosol]. N-acetylmuramate transport via PEP:Pyr PTS (periplasm), encoded by (ptsH [b2415]) and (murP [b2429]) and (crr [b2417]) and (ptsI [b2416]). PMID 15060041. LOCUS:b2415#ABBREVIATION:ptsH#
- N-Acetylneuraminate [periplasm] + H+ [periplasm] → N-Acetylneuraminate [cytosol] + H+ [cytosol]. N-acetylneuraminate proton symport (periplasm), encoded by nanT [b3224].
- O-Acetyl-L-serine [cytosol] → O-Acetyl-L-serine [periplasm]. O-Acetyl-L-serine export via facilitated transport, encoded by (eamB [b2578]) or (eamA [b1533]). PMID 12562784. AMF
PMID: 12562784
- Acetate [periplasm] + H+ [periplasm] ⇌ Acetate [cytosol] + H+ [cytosol]. acetate reversible transport via proton symport (periplasm), no gene assigned.
- Acetate [periplasm] + Sodium [periplasm] → Acetate [cytosol] + Sodium [cytosol]. Na+/Acetate symport (periplasm), encoded by actP [b4067]. PMID 14563880. JLR
2.A.21.7.2
- Adenine [periplasm] + H+ [periplasm] ⇌ Adenine [cytosol] + H+ [cytosol]. adenine transport via proton symport (reversible) (periplasm), encoded by xanP [b3654].
- Adenosine [periplasm] + H+ [periplasm] → Adenosine [cytosol] + H+ [cytosol]. adenosine transport in via proton symport (periplasm), encoded by (nupG [b2964]) or (nupC [b2393]). LOCUS:b2393#ABBREVIATION:nupC#
- Adenosine [periplasm] + H+ [periplasm] ⇌ Adenosine [cytosol] + H+ [cytosol]. adenosine transport in via proton symport, reversible (periplasm), encoded by xapB [b2406]. PMID 11466294.
- Adenosylcobalamin [periplasm] + ATP [cytosol] + H2O [cytosol] → Adenosylcobalamin [cytosol] + ADP [cytosol] + H+ [cytosol] + Phosphate [cytosol]. Adenosylcobalamin transport via ABC system (periplasm), encoded by (btuD [b1709]) and (btuF [b0158]) and (btuC [b1711]). PMID 342526. AMF
PMID: 342526
- 2-Oxoglutarate [periplasm] + H+ [periplasm] ⇌ 2-Oxoglutarate [cytosol] + H+ [cytosol]. 2-oxoglutarate reversible transport via symport (periplasm), encoded by kgtP [b2587].
- D-Alanyl-D-alanine [periplasm] + ATP [cytosol] + H2O [cytosol] → ADP [cytosol] + D-Alanyl-D-alanine [cytosol] + H+ [cytosol] + Phosphate [cytosol]. D-alanyl-D-alanine (DalaDala) transport via ABC system (periplasm), encoded by (ddpD [b1484]) and (ddpC [b1485]) and (ddpB [b1486]) and (ddpF [b1483]) and (ddpA [b1487]) or (dppB [b3543]) and (dppF [b3540]) and (dppD [b3541]) and (dppC [b3542]) and (dppA [b3544]). PMID 10500118, 9751644, 99432174. AMF
PMID: 99432174 and 9751644
- L-Alanine [periplasm] + ATP [cytosol] + H2O [cytosol] → ADP [cytosol] + L-Alanine [cytosol] + H+ [cytosol] + Phosphate [cytosol]. L-alanine transport via ABC system (periplasm), encoded by (livG [b3455]) and (livH [b3457]) and (livJ [b3460]) and (livF [b3454]) and (livM [b3456]). PMID 4583203. LOCUS:b3454#ABBREVIATION:livF#
- L-Alanine [periplasm] + H+ [periplasm] → L-Alanine [cytosol] + H+ [cytosol]. L-alanine transport in via proton symport (periplasm), encoded by cycA [b4208]. PMID 15221223.
- L-Alanine [periplasm] + Sodium [periplasm] → L-Alanine [cytosol] + Sodium [cytosol]. L-alanine transport in via sodium symport (periplasm), encoded by yaaJ [b0007].
- Allantoin [periplasm] + H+ [periplasm] ⇌ Allantoin [cytosol] + H+ [cytosol]. allantoin transport in via proton symport (periplasm), encoded by allW [b0511].
- D-Allose [periplasm] + ATP [cytosol] + H2O [cytosol] → ADP [cytosol] + D-Allose [cytosol] + H+ [cytosol] + Phosphate [cytosol]. D-allose transport via ABC system (periplasm), encoded by (alsA [b4087]) and (alsC [b4086]) and (alsB [b4088]). PMID 9401019, 10559180. LOCUS:b4086#ABBREVIATION:alsC#
- Aerobactin [periplasm] + ATP [cytosol] + H2O [cytosol] → ADP [cytosol] + Aerobactin [cytosol] + H+ [cytosol] + Phosphate [cytosol]. aerobactin transport via ABC system (periplasm), encoded by (fhuD [b0152]) and (fhuB [b0153]) and (fhuC [b0151]). PMID 14668326. LOCUS:b0151#ABBREVIATION:fhuC#
- L-Ascorbate [periplasm] + Phosphoenolpyruvate [cytosol] → L-ascorbate-6-phosphate [cytosol] + Pyruvate [cytosol]. L-ascorbate transport via PEP:Pyr PTS (periplasm), encoded by (ptsH [b2415]) and (ulaB [b4194]) and (ptsI [b2416]) and (ulaA [b4193]) and (ulaC [b4195]). PMID 12644495.
- L-Asparagine [periplasm] + ATP [cytosol] + H2O [cytosol] → ADP [cytosol] + L-Asparagine [cytosol] + H+ [cytosol] + Phosphate [cytosol]. L-asparagine transport via ABC system (periplasm), no gene assigned.
- L-Asparagine [periplasm] + H+ [periplasm] ⇌ L-Asparagine [cytosol] + H+ [cytosol]. L-asparagine reversible transport via proton symport (periplasm), encoded by ansP [b1453].
- arsenite [cytosol] + ATP [cytosol] + H2O [cytosol] → ADP [cytosol] + arsenite [periplasm] + H+ [cytosol] + Phosphate [cytosol]. arsenite efflux via ATP hydrolysis (periplasm) (EC 3.6.3.16), encoded by arsB [b3502].
- L-Aspartate [periplasm] + ATP [cytosol] + H2O [cytosol] → ADP [cytosol] + L-Aspartate [cytosol] + H+ [cytosol] + Phosphate [cytosol]. L-aspartate transport via ABC system (periplasm) (EC 3.6.3.21), encoded by (gltK [b0653]) and (gltJ [b0654]) and (gltI [b0655]) and (gltL [b0652]). LOCUS:b0652#ABBREVIATION:gltL#
- L-Aspartate [periplasm] + 2 H+ [periplasm] → L-Aspartate [cytosol] + 2 H+ [cytosol]. Aspartate transport via proton symport (2 H) (periplasm), encoded by dctA [b3528]. PMID 11803016.
- L-Aspartate [periplasm] + 3 H+ [periplasm] → L-Aspartate [cytosol] + 3 H+ [cytosol]. L-asparate transport via proton symport (3 H) (periplasm), encoded by (dcuA [b4138]) or (dcuB [b4123]). PMID 11803016.
- L-Aspartate [periplasm] + H+ [periplasm] → L-Aspartate [cytosol] + H+ [cytosol]. L-aspartate transport in via proton symport (periplasm), encoded by gltP [b4077]. LOCUS:b4077#ABBREVIATION:gltP#
- beta-Alanine [periplasm] + H+ [periplasm] → beta-Alanine [cytosol] + H+ [cytosol]. beta-alanine transport in via proton symport (periplasm), encoded by cycA [b4208]. PMID 15221223.
- ATP [cytosol] + butanesulfonate [periplasm] + H2O [cytosol] → ADP [cytosol] + butanesulfonate [cytosol] + H+ [cytosol] + Phosphate [cytosol]. butanesulfonate transport via ABC system (periplasm), encoded by (ssuB [b0933]) and (ssuA [b0936]) and (ssuC [b0934]) or (tauC [b0367]) and (tauA [b0365]) and (tauB [b0366]). PMID 10781534.
- Butyrate (n-C4:0) [periplasm] + H+ [periplasm] ⇌ Butyrate (n-C4:0) [cytosol] + H+ [cytosol]. Butyrate transport via proton symport, reversible (periplasm), encoded by atoE [b2223].
- ATP [cytosol] + Cobinamide [periplasm] + H2O [cytosol] → ADP [cytosol] + Cobinamide [cytosol] + H+ [cytosol] + Phosphate [cytosol]. Cobinamide transport via ABC system (uptake, periplasm) (EC 3.6.3.33), encoded by (btuD [b1709]) and (btuF [b0158]) and (btuC [b1711]).
- ATP [cytosol] + Cob(I)alamin [periplasm] + H2O [cytosol] → ADP [cytosol] + Cob(I)alamin [cytosol] + H+ [cytosol] + Phosphate [cytosol]. Cob(1)alamin transport via ABC system (periplasm) (EC 3.6.3.33), encoded by (btuD [b1709]) and (btuF [b0158]) and (btuC [b1711]). PMID 11790740.
- ATP [cytosol] + Cys-Gly [periplasm] + H2O [cytosol] → ADP [cytosol] + Cys-Gly [cytosol] + H+ [cytosol] + Phosphate [cytosol]. L-Cysteinylglycine (Cys-Gly) transport via ABC system (periplasm), encoded by (dppB [b3543]) and (dppF [b3540]) and (dppD [b3541]) and (dppC [b3542]) and (dppA [b3544]).
- ATP [cytosol] + Choline [periplasm] + H2O [cytosol] → ADP [cytosol] + Choline [cytosol] + H+ [cytosol] + Phosphate [cytosol]. choline transport via ABC system (periplasm), encoded by (yehY [b2130]) and (osmF [b2131]) and (yehW [b2128]) and (yehX [b2129]). LOCUS:b2128#ABBREVIATION:yehW#
- Choline [periplasm] + H+ [periplasm] → Choline [cytosol] + H+ [cytosol]. choline transport via proton symport (periplasm), encoded by (betT [b0314]) or (yeaV [b1801]).
- CO2 [periplasm] ⇌ CO2 [cytosol]. CO2 transporter via diffusion (periplasm), spontaneous (no gene). tv
renamed from CO2TPr to CO2t
NCD
- ATP [cytosol] + coprogen [periplasm] + H2O [cytosol] → ADP [cytosol] + coprogen [cytosol] + H+ [cytosol] + Phosphate [cytosol]. coprogen transport via ABC system (periplasm), encoded by (fhuD [b0152]) and (fhuB [b0153]) and (fhuC [b0151]). PMID 11805094. LOCUS:b0151#ABBREVIATION:fhuC#
- ATP [cytosol] + L-Carnitine [periplasm] + H2O [cytosol] → ADP [cytosol] + L-Carnitine [cytosol] + H+ [cytosol] + Phosphate [cytosol]. L-carnitine transport via ABC system (periplasm), encoded by (proV [b2677]) and (proX [b2679]) and (proW [b2678]). PMID 12163501.
- L-Carnitine [periplasm] + H+ [periplasm] ⇌ L-Carnitine [cytosol] + H+ [cytosol]. L-carnitine outward transport (H+ antiport), encoded by proP [b4111]. PMID 12163501.
- L-Carnitine [periplasm] + gamma-butyrobetaine [cytosol] → L-Carnitine [cytosol] + gamma-butyrobetaine [periplasm]. Carnitine/butyrobetaine antiporter (periplasm), encoded by caiT [b0040]. PMID 12163501.
- Cytosine [periplasm] + H+ [periplasm] → Cytosine [cytosol] + H+ [cytosol]. cytosine transport in via proton symport (periplasm), encoded by codB [b0336]. LOCUS:b0336#ABBREVIATION:codB#
- ATP [cytosol] + crotonobetaine [periplasm] + H2O [cytosol] → ADP [cytosol] + crotonobetaine [cytosol] + H+ [cytosol] + Phosphate [cytosol]. crotonobetaine transport via ABC system (periplasm), encoded by (proX [b2679]) and (proV [b2677]) and (proW [b2678]). PMID 12163501.
- crotonobetaine [periplasm] + H+ [periplasm] ⇌ crotonobetaine [cytosol] + H+ [cytosol]. cronobetaine outward transport (H+ antiport), encoded by proP [b4111]. PMID 12163501.
- Cyanate [periplasm] + H+ [periplasm] → Cyanate [cytosol] + H+ [cytosol]. Cyanate transport via proton symport (periplasm), encoded by cynX [b0341]. PMID 2670891.
- ATP [cytosol] + D-Cysteine [periplasm] + H2O [cytosol] → ADP [cytosol] + D-Cysteine [cytosol] + H+ [cytosol] + Phosphate [cytosol]. D-cysteine uptake via ABC system (periplasm), no gene assigned. PMID 11527960.
- Cytidine [periplasm] + H+ [periplasm] → Cytidine [cytosol] + H+ [cytosol]. cytidine transport in via proton symport (periplasm), encoded by (nupG [b2964]) or (nupC [b2393]). LOCUS:b2393#ABBREVIATION:nupC#
- Cytidine [periplasm] + H+ [periplasm] ⇌ Cytidine [cytosol] + H+ [cytosol]. cytidine transport in via proton symport, reversible (periplasm), encoded by xapB [b2406]. PMID 11466294.
- Deoxyadenosine [periplasm] + H+ [periplasm] → Deoxyadenosine [cytosol] + H+ [cytosol]. deoxyadenosine transport in via proton symport (periplasm), encoded by (nupC [b2393]) or (nupG [b2964]). LOCUS:b2393#ABBREVIATION:nupC#
- D-Alanine [periplasm] + H+ [periplasm] → D-Alanine [cytosol] + H+ [cytosol]. D-alanine transport in via proton symport (periplasm), encoded by cycA [b4208]. PMID 15221223.
- meso-2,6-Diaminoheptanedioate [periplasm] + ATP [cytosol] + H2O [cytosol] → meso-2,6-Diaminoheptanedioate [cytosol] + ADP [cytosol] + H+ [cytosol] + Phosphate [cytosol]. M-diaminopimelic acid ABC transport (periplasm), no gene assigned.
- Deoxycytidine [periplasm] + H+ [periplasm] → Deoxycytidine [cytosol] + H+ [cytosol]. deoxycytidine transport in via proton symport (periplasm), encoded by (nupG [b2964]) or (nupC [b2393]). LOCUS:b2393#ABBREVIATION:nupC#
- 2-Dehydro-3-deoxy-D-gluconate [periplasm] + H+ [periplasm] ⇌ 2-Dehydro-3-deoxy-D-gluconate [cytosol] + H+ [cytosol]. 2-dehydro-3-deoxy-D-gluconate transport via proton symport, reversible (periplasm), encoded by kdgT [b3909].
- Deoxyguanosine [periplasm] + H+ [periplasm] → Deoxyguanosine [cytosol] + H+ [cytosol]. deoxyguanosine transport in via proton symport (periplasm), encoded by nupG [b2964]. LOCUS:b2964#ABBREVIATION:nupG#
- Dihydroxyacetone [periplasm] ⇌ Dihydroxyacetone [cytosol]. Dihydroxyacetone transport via facilitated diffusion (periplasm), no gene assigned.
- Deoxyinosine [periplasm] + H+ [periplasm] → Deoxyinosine [cytosol] + H+ [cytosol]. deoxyinosine transport in via proton symport (periplasm), encoded by nupG [b2964]. LOCUS:b2964#ABBREVIATION:nupG#
- H+ [periplasm] + D-Serine [periplasm] → H+ [cytosol] + D-Serine [cytosol]. D-serine transport in via proton symport (periplasm), encoded by cycA [b4208]. PMID 15221223.
- Deoxyuridine [periplasm] + H+ [periplasm] → Deoxyuridine [cytosol] + H+ [cytosol]. deoxyuridine transport in via proton symport (periplasm), encoded by (nupC [b2393]) or (nupG [b2964]). LOCUS:b2393#ABBREVIATION:nupC#
- H+ [periplasm] + D-Lactate [periplasm] ⇌ H+ [cytosol] + D-Lactate [cytosol]. D-lactate transport via proton symport (periplasm), encoded by (lldP [b3603]) or (glcA [b2975]). PMID 11785976.
- Ethanolamine [periplasm] + H+ [periplasm] → Ethanolamine [cytosol] + H+ [cytosol]. ethanolamine transport in via proton symport, no gene assigned.
- ATP [cytosol] + ethanesulfonate [periplasm] + H2O [cytosol] → ADP [cytosol] + ethanesulfonate [cytosol] + H+ [cytosol] + Phosphate [cytosol]. ethanesulfonate transport via ABC system (periplasm), encoded by (ssuB [b0933]) and (ssuC [b0934]) and (ssuA [b0936]). PMID 10781534. LOCUS:b0933#ABBREVIATION:ssuB#
- Ethanol [periplasm] + H+ [periplasm] ⇌ Ethanol [cytosol] + H+ [cytosol]. ethanol reversible transport via proton symport (periplasm), no gene assigned.
- D-Fructose 6-phosphate [periplasm] + 2 Phosphate [cytosol] → D-Fructose 6-phosphate [cytosol] + 2 Phosphate [periplasm]. Fructose-6-phosphate transport via phosphate antiport (periplasm), encoded by uhpT [b3666]. PMID 2181257. TC: 2.A.1.4.1
AMF
- Formaldehyde [periplasm] ⇌ Formaldehyde [cytosol]. formaldehyde transport via diffusion (periplasm), spontaneous (no gene).
- Enterochelin [cytosol] + H+ [periplasm] → Enterochelin [periplasm] + H+ [cytosol]. enterochelin transport (secretion), encoded by entS [b0591]. PMID 12068807. export of enter to periplasm  AMF PMID: 12068807
- fructoselysine [periplasm] + H+ [periplasm] → fructoselysine [cytosol] + H+ [cytosol]. Fructoselysine transport via proton symport (periplasm), encoded by frlA [b3370].
- D-Fructuronate [periplasm] + H+ [periplasm] ⇌ D-Fructuronate [cytosol] + H+ [cytosol]. D-fructuronate transport via proton symport, reversible (periplasm), encoded by gntP [b4321]. PMID 15516583.
- D-Fructose [periplasm] + Phosphoenolpyruvate [cytosol] → D-Fructose 6-phosphate [cytosol] + Pyruvate [cytosol]. Fructose transport via PEP:Pyr PTS (f6p generating) (periplasm), encoded by (ptsH [b2415]) and (ptsI [b2416]) and (manY [b1818]) and (manX [b1817]) and (manZ [b1819]).
- D-Fructose [periplasm] + Phosphoenolpyruvate [cytosol] → D-Fructose 1-phosphate [cytosol] + Pyruvate [cytosol]. D-fructose transport via PEP:Pyr PTS (periplasm), encoded by (ptsH [b2415]) and (ptsI [b2416]) and (fruA [b2167]) and (fruB [b2169]). LOCUS:b2167#ABBREVIATION:fruA#
- L-Fucose [periplasm] + H+ [periplasm] ⇌ L-Fucose [cytosol] + H+ [cytosol]. L-fucose transport via proton symport (periplasm), encoded by fucP [b2801].
- Fumarate [periplasm] + 2 H+ [periplasm] → Fumarate [cytosol] + 2 H+ [cytosol]. Fumarate transport via proton symport (2 H) (periplasm), encoded by dctA [b3528]. PMID 11803016.
- Fumarate [periplasm] + Succinate [cytosol] ⇌ Fumarate [cytosol] + Succinate [periplasm]. succinate:fumarate antiporter (periplasm), encoded by (dcuA [b4138]) or (dcuC [b0621]) or (dcuB [b4123]). PMID 11803016, 8955408.
- 2 H+ [periplasm] + Succinate [periplasm] → 2 H+ [cytosol] + Succinate [cytosol]. succinate transport via proton symport (2 H) (periplasm), encoded by dctA [b3528]. PMID 11803016.
- Citrate [periplasm] + Succinate [cytosol] → Citrate [cytosol] + Succinate [periplasm]. Citrate transport via succinate antiport (periplasm), encoded by citT [b0612]. PMID 9696764.
- 3 H+ [periplasm] + Succinate [periplasm] → 3 H+ [cytosol] + Succinate [cytosol]. Succintate transport via proton symport (3 H) (periplasm), encoded by (dcuA [b4138]) or (dcuB [b4123]). PMID 11803016.
- H+ [periplasm] + Succinate [cytosol] → H+ [cytosol] + Succinate [periplasm]. succinate transport out via proton antiport (periplasm), no gene assigned.
- Succinate [cytosol] + L-tartrate [periplasm] ⇌ Succinate [periplasm] + L-tartrate [cytosol]. Tartrate/succinate antiporter (periplasm), encoded by ttdT [b3063].
- Fumarate [periplasm] + 3 H+ [periplasm] → Fumarate [cytosol] + 3 H+ [cytosol]. Fumarate transport via proton symport (3 H) (periplasm), encoded by (dcuA [b4138]) or (dcuC [b0621]) or (dcuB [b4123]). PMID 11803016, 8955408.
- ATP [cytosol] + sn-Glycero-3-phosphocholine [periplasm] + H2O [cytosol] → ADP [cytosol] + sn-Glycero-3-phosphocholine [cytosol] + H+ [cytosol] + Phosphate [cytosol]. sn-glycerol-3-phosphocholine transport via ABC system (periplasm), encoded by (ugpB [b3453]) and (ugpE [b3451]) and (ugpA [b3452]) and (ugpC [b3450]). PMID 2842304.
- ATP [cytosol] + sn-Glycero-3-phosphoethanolamine [periplasm] + H2O [cytosol] → ADP [cytosol] + sn-Glycero-3-phosphoethanolamine [cytosol] + H+ [cytosol] + Phosphate [cytosol]. sn-glycerol-3-phosphoethanolamine transport via ABC system (periplasm), encoded by (ugpB [b3453]) and (ugpE [b3451]) and (ugpA [b3452]) and (ugpC [b3450]). PMID 2842304.
- ATP [cytosol] + Glycerophosphoglycerol [periplasm] + H2O [cytosol] → ADP [cytosol] + Glycerophosphoglycerol [cytosol] + H+ [cytosol] + Phosphate [cytosol]. sn-glycerol-3-phosphoglycerol transport via ABC system (periplasm), encoded by (ugpB [b3453]) and (ugpE [b3451]) and (ugpA [b3452]) and (ugpC [b3450]). PMID 2842304.
- ATP [cytosol] + sn-Glycero-3-phospho-1-inositol [periplasm] + H2O [cytosol] → ADP [cytosol] + sn-Glycero-3-phospho-1-inositol [cytosol] + H+ [cytosol] + Phosphate [cytosol]. sn-glycerol-3-phosphoethanolamine transport via ABC system (periplasm), encoded by (ugpB [b3453]) and (ugpE [b3451]) and (ugpA [b3452]) and (ugpC [b3450]). PMID 2842304.
- ATP [cytosol] + Glycerophosphoserine [periplasm] + H2O [cytosol] → ADP [cytosol] + Glycerophosphoserine [cytosol] + H+ [cytosol] + Phosphate [cytosol]. sn-glycerol-3-phosphoserine transport via ABC system (periplasm), encoded by (ugpB [b3453]) and (ugpE [b3451]) and (ugpA [b3452]) and (ugpC [b3450]). PMID 2842304.
- D-Glucose 6-phosphate [periplasm] + 2 Phosphate [cytosol] → D-Glucose 6-phosphate [cytosol] + 2 Phosphate [periplasm]. Glucose-6-phosphate transport via phosphate antiport (periplasm), encoded by uhpT [b3666]. PMID 2181257. JLR
TC: 2.A.1.4.1
AMF
- L-Galactonate [periplasm] + H+ [periplasm] → L-Galactonate [cytosol] + H+ [cytosol]. L-galactonate transport via proton symport (periplasm), encoded by lgoT [b4356].
- D-Galactonate [periplasm] + H+ [periplasm] → D-Galactonate [cytosol] + H+ [cytosol]. D-galactonate transport via proton symport (periplasm), encoded by dgoT [b3691].
- D-Galactarate [periplasm] + H+ [periplasm] ⇌ D-Galactarate [cytosol] + H+ [cytosol]. D-galactarte transport via proton symport, reversible (periplasm), encoded by (garP [b3127]) or (gudP [b2789]).
- Galactitol [periplasm] + Phosphoenolpyruvate [cytosol] → Galactitol 1-phosphate [cytosol] + Pyruvate [cytosol]. Galactitol transport via PEP:Pyr PTS (periplasm), encoded by (gatA [b2094]) and (ptsH [b2415]) and (gatC [b2092]) and (ptsI [b2416]) and (gatB [b2093]).
- D-Galacturonate [periplasm] + H+ [periplasm] ⇌ D-Galacturonate [cytosol] + H+ [cytosol]. D-galacturonate transport via proton symport, reversible (periplasm), encoded by exuT [b3093].
- ATP [cytosol] + D-Galactose [periplasm] + H2O [cytosol] → ADP [cytosol] + D-Galactose [cytosol] + H+ [cytosol] + Phosphate [cytosol]. D-galactose transport via ABC system (periplasm) (EC 3.6.3.17), encoded by (mglC [b2148]) and (mglB [b2150]) and (mglA [b2149]). LOCUS:b2148#ABBREVIATION:mglC#
- D-Galactose [periplasm] + H+ [periplasm] → D-Galactose [cytosol] + H+ [cytosol]. D-galactose transport in via proton symport (periplasm), encoded by galP [b2943]. LOCUS:b2943#ABBREVIATION:galP#
- D-Glucosamine 6-phosphate [periplasm] + 2 Phosphate [cytosol] → D-Glucosamine 6-phosphate [cytosol] + 2 Phosphate [periplasm]. D-Glucosamine 6-phosphate transport via phosphate antiport (periplasm), encoded by uhpT [b3666]. PMID 2181257. TC: 2.A.1.4.1
AMF
- D-Glucosamine [periplasm] + Phosphoenolpyruvate [cytosol] → D-Glucosamine 6-phosphate [cytosol] + Pyruvate [cytosol]. D-glucosamine transport via PEP:Pyr PTS (periplasm), encoded by (ptsH [b2415]) and (ptsI [b2416]) and (manY [b1818]) and (manX [b1817]) and (manZ [b1819]). LOCUS:b1817#ABBREVIATION:manX#ECNUMBERS:2.7.1.69#
- D-Gluconate [periplasm] + H+ [periplasm] ⇌ D-Gluconate [cytosol] + H+ [cytosol]. D-gluconate transport via proton symport, reversible (periplasm), encoded by (idnT [b4265]) or (gntP [b4321]) or (gntT [b3415]) or (gntU [b4476]). PMID 9658018, 8655507.
- D-Glucarate [periplasm] + H+ [periplasm] ⇌ D-Glucarate [cytosol] + H+ [cytosol]. D-glucarate transport via proton symport, reversible (periplasm), encoded by (garP [b3127]) or (gudP [b2789]).
- D-Glucuronate [periplasm] + H+ [periplasm] ⇌ D-Glucuronate [cytosol] + H+ [cytosol]. D-glucuronate transport via proton symport, reversible (periplasm), encoded by (kdgT [b3909]) or (exuT [b3093]).
- ATP [cytosol] + D-Glucose [periplasm] + H2O [cytosol] → ADP [cytosol] + D-Glucose [cytosol] + H+ [cytosol] + Phosphate [cytosol]. D-glucose transport via ABC system (periplasm) (EC 3.6.3.17), encoded by (mglC [b2148]) and (mglB [b2150]) and (mglA [b2149]). PMID 8703508.
- D-Glucose [periplasm] + Phosphoenolpyruvate [cytosol] → D-Glucose 6-phosphate [cytosol] + Pyruvate [cytosol]. D-glucose transport via PEP:Pyr PTS (periplasm), encoded by (ptsH [b2415]) and (malX [b1621]) and (crr [b2417]) and (ptsI [b2416]) or (ptsH [b2415]) and (ptsI [b2416]) and (manY [b1818]) and (manX [b1817]) and (manZ [b1819]) or (ptsH [b2415]) and (crr [b2417]) and (ptsI [b2416]) and (ptsG [b1101]). LOCUS:b1101#ABBREVIATION:ptsG#ECNUMBERS:2.7.1.69#
- D-Glucose [periplasm] + H+ [periplasm] → D-Glucose [cytosol] + H+ [cytosol]. D-glucose transport in via proton symport (periplasm), encoded by galP [b2943]. LOCUS:b2943#ABBREVIATION:galP#
- ATP [cytosol] + L-Glutamine [periplasm] + H2O [cytosol] → ADP [cytosol] + L-Glutamine [cytosol] + H+ [cytosol] + Phosphate [cytosol]. L-glutamine transport via ABC system (periplasm) (EC 3.6.3.21), encoded by (glnP [b0810]) and (glnH [b0811]) and (glnQ [b0809]). LOCUS:b0809#ABBREVIATION:glnQ#
- ATP [cytosol] + L-Glutamate [periplasm] + H2O [cytosol] → ADP [cytosol] + L-Glutamate [cytosol] + H+ [cytosol] + Phosphate [cytosol]. L-glutamate transport via ABC system (periplasm) (EC 3.6.3.21), encoded by (gltK [b0653]) and (gltJ [b0654]) and (gltL [b0652]) and (gltI [b0655]). LOCUS:b0652#ABBREVIATION:gltL#
- 4-Aminobutanoate [cytosol] + L-Glutamate [periplasm] ⇌ 4-Aminobutanoate [periplasm] + L-Glutamate [cytosol]. 4-aminobutyrate/glutamate antiport (periplasm), encoded by gadC [b1492].
- 4-Aminobutanoate [periplasm] + H+ [periplasm] → 4-Aminobutanoate [cytosol] + H+ [cytosol]. 4-aminobutyrate transport in via proton symport (periplasm), encoded by gabP [b2663]. LOCUS:b2663#ABBREVIATION:gabP#
- L-Glutamate [periplasm] + H+ [periplasm] ⇌ L-Glutamate [cytosol] + H+ [cytosol]. L-glutamate transport via proton symport, reversible (periplasm), encoded by gltP [b4077].
- L-Glutamate [periplasm] + Sodium [periplasm] → L-Glutamate [cytosol] + Sodium [cytosol]. Na+/glutamate symport (periplasm), encoded by gltS [b3653].
- D-Glyceraldehyde [periplasm] ⇌ D-Glyceraldehyde [cytosol]. Glyceraldehyde facilitated diffusion (periplasm), encoded by glpF [b3927]. PMID 6998951.
- ATP [cytosol] + Glycine betaine [periplasm] + H2O [cytosol] → ADP [cytosol] + Glycine betaine [cytosol] + H+ [cytosol] + Phosphate [cytosol]. Glycine betaine transport via ABC system (periplasm), encoded by (yehW [b2128]) and (yehY [b2130]) and (osmF [b2131]) and (yehX [b2129]).
- Glycine betaine [periplasm] + H+ [periplasm] → Glycine betaine [cytosol] + H+ [cytosol]. Glycine betaine transport via proton symport (periplasm), encoded by yeaV [b1801].
- ATP [cytosol] + Glycerol 3-phosphate [periplasm] + H2O [cytosol] → ADP [cytosol] + Glycerol 3-phosphate [cytosol] + H+ [cytosol] + Phosphate [cytosol]. sn-Glycerol 3-phosphate transport via ABC system (periplasm) (EC 3.6.3.20), encoded by (ugpB [b3453]) and (ugpE [b3451]) and (ugpA [b3452]) and (ugpC [b3450]). LOCUS:b3450#ABBREVIATION:ugpC#
- Glycerol 3-phosphate [periplasm] + Phosphate [cytosol] → Glycerol 3-phosphate [cytosol] + Phosphate [periplasm]. Glycerol-3-phosphate : phosphate antiporter (periplasm), encoded by glpT [b2240].
- (R)-Glycerate [periplasm] + H+ [periplasm] ⇌ (R)-Glycerate [cytosol] + H+ [cytosol]. D-glycerate transport via proton symport, reversible (periplasm), encoded by (garP [b3127]) or (gudP [b2789]). PMID 10762278.
- Glycolate [periplasm] + H+ [periplasm] ⇌ Glycolate [cytosol] + H+ [cytosol]. glycolate transport via proton symport, reversible (periplasm), encoded by (lldP [b3603]) or (glcA [b2975]). PMID 11785976.
- Glycolate [periplasm] + Sodium [periplasm] → Glycolate [cytosol] + Sodium [cytosol]. glycolate transport via sodium symport (periplasm), encoded by actP [b4067]. PMID 14563880. JLR
2.A.21.7.2
- Glycerol [cytosol] ⇌ Glycerol [periplasm]. glycerol transport via channel (periplasm), encoded by (glpF [b3927]) or (spontaneous). PMID 6998951.
- Glycine [periplasm] + H+ [periplasm] → Glycine [cytosol] + H+ [cytosol]. glycine transport in via proton symport (periplasm), encoded by (yeaV [b1801]) or (cycA [b4208]). PMID 15221223.
- Glycine [periplasm] + Sodium [periplasm] → Glycine [cytosol] + Sodium [cytosol]. glycine transport in via sodium symport (periplasm), encoded by yaaJ [b0007].
- Guanosine [periplasm] + H+ [periplasm] → Guanosine [cytosol] + H+ [cytosol]. guanosine transport in via proton symport (periplasm), encoded by nupG [b2964]. LOCUS:b2964#ABBREVIATION:nupG#
- Guanine [periplasm] + H+ [periplasm] → Guanine [cytosol] + H+ [cytosol]. guanine transport in via proton symport (periplasm), encoded by xanP [b3654]. LOCUS:b3654#ABBREVIATION:yicE#
- Guanine [periplasm] ⇌ Guanine [cytosol]. Guanine transport via diffusion (periplasm), no gene assigned.
- H2O [periplasm] ⇌ H2O [cytosol]. H2O transport via diffusion (periplasm), encoded by (spontaneous) or (aqpZ [b0875]). renamed from H20t5 to H2Ot
NCD
- Hydrogen sulfide [cytosol] → Hydrogen sulfide [periplasm]. h2s transport (periplasm), spontaneous (no gene). PMID 11590601.
- H2 [periplasm] ⇌ H2 [cytosol]. hydrogen transport diffusion (periplasm), spontaneous (no gene). LOCUS:s0001#ABBREVIATION:SPONTANEOUS#
- 3-hydroxycinnamic acid [periplasm] + H+ [periplasm] ⇌ 3-hydroxycinnamic acid [cytosol] + H+ [cytosol]. 3-hydroxycinnamic acid transport via proton symport, reversible (periplasm), encoded by mhpT [b0353]. PMID 11729263.
- H+ [periplasm] + Hexanoate (n-C6:0) [periplasm] ⇌ H+ [cytosol] + Hexanoate (n-C6:0) [cytosol]. hexanoate transport via proton symport, reversible (periplasm), encoded by atoE [b2223].
- ATP [cytosol] + H2O [cytosol] + L-Histidine [periplasm] → ADP [cytosol] + H+ [cytosol] + L-Histidine [cytosol] + Phosphate [cytosol]. L-histidine transport via ABC system (periplasm) (EC 3.6.3.21), encoded by (hisJ [b2309]) and (hisQ [b2308]) and (hisM [b2307]) and (hisP [b2306]). LOCUS:b2306#ABBREVIATION:hisP#

Subsystem: Transport, Inner Membrane